Pathway: Pantothenate and CoA biosynthesis - Coxiella burnetii CbuG_Q212
KEGG pathway cbg00770
Organism: Coxiella burnetii CbuG_Q212 (Prokaryotes > Bacteria > other Gammaproteobacteria > Coxiella)
Derived from the reference map by orthology, which does not show that the pathway is active here.
Class: Metabolism > Metabolism of cofactors and vitamins

## Coenzyme A biosynthesis, pantothenate => CoA (module M00120, complete in this genome)
(1) Pantothenate => D-4'-Phosphopantothenate. ATP + Pantothenate <=> ADP + D-4'-Phosphopantothenate (R03018, EC 2.7.1.33). Catalysed by type I pantothenate kinase: coaA (CbuG_1807).
(2) D-4'-Phosphopantothenate => (R)-4'-Phosphopantothenoyl-L-cysteine. CTP + D-4'-Phosphopantothenate + L-Cysteine <=> CMP + Diphosphate + (R)-4'-Phosphopantothenoyl-L-cysteine (R04231, EC 6.3.2.5). Catalysed by phosphopantothenoylcysteine decarboxylase / phosphopantothenate---cysteine ligase: coaBC (CbuG_1116).
(3) (R)-4'-Phosphopantothenoyl-L-cysteine => Pantetheine 4'-phosphate. (R)-4'-Phosphopantothenoyl-L-cysteine <=> Pantetheine 4'-phosphate + CO2 (R03269, EC 4.1.1.36). Catalysed by phosphopantothenoylcysteine decarboxylase / phosphopantothenate---cysteine ligase: coaBC.
(4) Pantetheine 4'-phosphate <=> Dephospho-CoA. ATP + Pantetheine 4'-phosphate <=> Diphosphate + Dephospho-CoA (R03035, EC 2.7.7.3). Catalysed by pantetheine-phosphate adenylyltransferase: coaD (CbuG_1718).
(5) Dephospho-CoA => CoA. ATP + Dephospho-CoA <=> ADP + CoA (R00130, EC 2.7.1.24). Catalysed by dephospho-CoA kinase: coaE (CbuG_1863).

## Pantothenate biosynthesis, valine/L-aspartate => pantothenate (module M00119, partly present)
(1) L-Valine <=> 3-Methyl-2-oxobutanoic acid. L-Valine + 2-Oxoglutarate <=> 3-Methyl-2-oxobutanoic acid + L-Glutamate (R01214, EC 2.6.1.42). Catalysed by branched-chain amino acid aminotransferase: CbuG_1593.
(2) 3-Methyl-2-oxobutanoic acid => 2-Dehydropantoate. 5,10-Methylenetetrahydrofolate + 3-Methyl-2-oxobutanoic acid + H2O <=> Tetrahydrofolate + 2-Dehydropantoate (R01226, EC 2.1.2.11). Catalysed by 3-methyl-2-oxobutanoate hydroxymethyltransferase: panB (CbuG_1588).
(3) 2-Dehydropantoate <=> (R)-Pantoate. Reaction R02472. No gene is listed for this step.
(4) New starting compound: L-Aspartate => beta-Alanine. L-Aspartate <=> beta-Alanine + CO2 (R00489, EC 4.1.1.11). Catalysed by aspartate 1-decarboxylase: panD (CbuG_1590).
(5) (R)-Pantoate + beta-Alanine => Pantothenate. ATP + (R)-Pantoate + beta-Alanine <=> AMP + Diphosphate + Pantothenate (R02473, EC 6.3.2.1). Catalysed by pantoate--beta-alanine ligase: panC (CbuG_1589).

## Further reactions
  CoA + Apo-[acyl-carrier protein] => Acyl-carrier protein + Adenosine 3',5'-bisphosphate. CoA + Apo-[acyl-carrier protein] <=> Adenosine 3',5'-bisphosphate + Acyl-carrier protein (R01625, EC 2.7.8.-). Catalysed by 4'-phosphopantetheinyl transferase: mtaA (CbuG_1787).
  Pantetheine => Pantetheine 4'-phosphate. ATP + Pantetheine <=> ADP + Pantetheine 4'-phosphate (R02971, EC 2.7.1.33). Catalysed by type I pantothenate kinase: coaA.
  N-((R)-Pantothenoyl)-L-cysteine => (R)-4'-Phosphopantothenoyl-L-cysteine. ATP + N-((R)-Pantothenoyl)-L-cysteine <=> ADP + (R)-4'-Phosphopantothenoyl-L-cysteine (R04391, EC 2.7.1.33). Catalysed by type I pantothenate kinase: coaA.

## Modules complete in this genome
  Coenzyme A biosynthesis, pantothenate => CoA (M00120)
